Rectum.out.p_ctg.gfa.seq.fa.len.linear.fa.bin.1402 (ParkinsonLab/ChickenGIT_modeling): fluoroacetate and fluorothreonine biosynthesis
Organism: an organism or community that the file does not name
12 reactions and 3 genes.

1. Adenosine:phosphate alpha-D-ribosyltransferase (rxn01138_c0), EC 2.4.2.1
   Phosphate + Adenosine ⇌ Ribose 1-phosphate + Adenine  (cytosol)
   Genes: Rectum_out_p_ctg_gfa_seq_fa_len_linear_f_298642_299358
   KEGG R01561; MetaNetX MNXR103343

2. Deoxyadenosine:orthophosphate ribosyltransferase (rxn01859_c0), EC 2.4.2.1
   Phosphate + Deoxyadenosine ⇌ Adenine + deoxyribose-1-phosphate  (cytosol)
   Genes: Rectum_out_p_ctg_gfa_seq_fa_len_linear_f_298642_299358
   KEGG R02557; MetaNetX MNXR103344

3. Deoxyguanosine:orthophosphate ribosyltransferase (rxn01446_c0), EC 2.4.2.2, 2.4.2.4
   Phosphate + Deoxyguanosine ⇌ deoxyribose-1-phosphate + Guanine  (cytosol)
   Genes: Rectum_out_p_ctg_gfa_seq_fa_len_linear_f_298642_299358 or Rectum_out_p_ctg_gfa_seq_fa_len_linear_f_41309_42505
   KEGG R01969; MetaNetX MNXR103346

4. guanosine:phosphate alpha-D-ribosyltransferase (rxn01548_c0), EC 2.4.2.1
   Phosphate + Guanosine ⇌ Ribose 1-phosphate + Guanine  (cytosol)
   Genes: Rectum_out_p_ctg_gfa_seq_fa_len_linear_f_298642_299358
   KEGG R02147; MetaNetX MNXR103345

5. inosine:phosphate alpha-D-ribosyltransferase (rxn01358_c0), EC 2.4.2.1
   Phosphate + Inosine ⇌ Ribose 1-phosphate + HYXN  (cytosol)
   Genes: Rectum_out_p_ctg_gfa_seq_fa_len_linear_f_298642_299358
   KEGG R01863; MetaNetX MNXR103347

6. Deoxyinosine:orthophosphate ribosyltransferase (rxn01985_c0), EC 2.4.2.2, 2.4.2.4
   Phosphate + Deoxyinosine ⇌ deoxyribose-1-phosphate + HYXN  (cytosol)
   Genes: Rectum_out_p_ctg_gfa_seq_fa_len_linear_f_298642_299358 or Rectum_out_p_ctg_gfa_seq_fa_len_linear_f_41309_42505
   KEGG R02748; MetaNetX MNXR103348

7. deoxyuridine:orthophosphate 2-deoxy-D-ribosyltransferase (rxn01799_c0), EC 2.4.2.2, 2.4.2.4
   Phosphate + Deoxyuridine ⇌ Uracil + deoxyribose-1-phosphate  (cytosol)
   Genes: Rectum_out_p_ctg_gfa_seq_fa_len_linear_f_298642_299358 or Rectum_out_p_ctg_gfa_seq_fa_len_linear_f_41309_42505
   KEGG R02484; MetaNetX MNXR97818

8. purine-nucleoside:phosphate ribosyltransferase (rxn01684_c0), EC 2.4.2.1
   Phosphate + Nebularine ⇌ Ribose 1-phosphate + Purine  (cytosol)
   Genes: Rectum_out_p_ctg_gfa_seq_fa_len_linear_f_298642_299358
   KEGG R08368; MetaNetX MNXR103350

9. N-Ribosylnicotinamide:orthophosphate ribosyltransferase (rxn01646_c0), EC 2.4.2.1
   Phosphate + N-Ribosylnicotinamide → H+ + Ribose 1-phosphate + Nicotinamide  (cytosol)
   Genes: Rectum_out_p_ctg_gfa_seq_fa_len_linear_f_298642_299358
   KEGG R02294; MetaNetX MNXR103048

10. Nicotinate D-ribonucleoside:orthophosphate ribosyltransferase (rxn01647_c0), EC 2.4.2.1
   Phosphate + Nicotinate D-ribonucleoside → H+ + Ribose 1-phosphate + Niacin  (cytosol)
   Genes: Rectum_out_p_ctg_gfa_seq_fa_len_linear_f_298642_299358
   KEGG R02295; MetaNetX MNXR102011

11. Xanthosine:orthophosphate ribosyltransferase (rxn01649_c0), EC 2.4.2.1
   Phosphate + Xanthosine → Ribose 1-phosphate + XAN  (cytosol)
   Genes: Rectum_out_p_ctg_gfa_seq_fa_len_linear_f_298642_299358
   KEGG R02297; MetaNetX MNXR103349

12. fluoroacetaldehyde:NAD+ oxidoreductase (rxn04951_c0), EC 1.2.1.69
   H2O + NAD + Fluoroacetaldehyde ⇌ 2 H+ + NADH + HFA  (cytosol)
   Genes: Rectum_out_p_ctg_gfa_seq_fa_len_linear_f_113582_114979
   KEGG R07156; MetaNetX MNXR110855

Genes: Rectum_out_p_ctg_gfa_seq_fa_len_linear_f_298642_299358, Rectum_out_p_ctg_gfa_seq_fa_len_linear_f_41309_42505, Rectum_out_p_ctg_gfa_seq_fa_len_linear_f_113582_114979